One subsystem of iMK1208 (Sco-GEM), a genome-scale metabolic model of Streptomyces coelicolor A3(2): 135 reactions and 222 genes.
The model file names no subsystems; reactions are grouped by the subsystem or pathway that their identifiers have in BiGG, VMH, KEGG or MetaCyc, so a group may be only a fragment of its pathway.

1. inorganic diphosphatase (one proton translocation), EC 3.6.1.1
   H2O [cytoplasm] + Diphosphate [cytoplasm] → H+ [extracellular] + 2 Phosphate [cytoplasm]
   Genes: SCO3547

2. calcium (Ca+2) transport in/out via proton antiport
   Calcium [cytoplasm] + H+ [extracellular] ⇌ Calcium [extracellular] + H+ [cytoplasm]
   Genes: SCO1962

3. Cadmium (Cd+2) ABC transporter
   ATP [cytoplasm] + Cadmium [cytoplasm] + H2O [cytoplasm] → ADP [cytoplasm] + Cadmium [extracellular] + H+ [cytoplasm] + Phosphate [cytoplasm]
   Genes: SCO6460

4. cadmium (Cd+2) transport in/out via proton antiport
   Cadmium [cytoplasm] + H+ [extracellular] ⇌ Cadmium [extracellular] + H+ [cytoplasm]
   Genes: SCO0776 or SCO1310 or SCO2772 or SCO6751

5. chloride transport out via proton antiport (2:1)
   2 Chloride [extracellular] + H+ [cytoplasm] → 2 Chloride [cytoplasm] + H+ [extracellular]
   Genes: SCO5964 or SCO6320

6. ferricoelichelin transport via ABC system
   ATP [cytoplasm] + Ferricoelichelin [extracellular] + H2O [cytoplasm] → ADP [cytoplasm] + Ferricoelichelin [cytoplasm] + H+ [cytoplasm] + Phosphate [cytoplasm]
   Genes: (SCO0495 and SCO0496 and SCO0497 and SCO0494) or (SCO7398 and SCO7399 and SCO7400)

7. coelichelin secretion
   Coelichelin (unloaded) [cytoplasm] + H+ [extracellular] → Coelichelin (unloaded) [extracellular] + H+ [cytoplasm]
   Genes: SCO0491 and SCO0493

8. Copper (Cu +1) ABC transporter
   ATP [cytoplasm] + Cu+ [cytoplasm] + H2O [cytoplasm] → ADP [cytoplasm] + Cu+ [extracellular] + H+ [cytoplasm] + Phosphate [cytoplasm]
   Genes: SCO1046 or SCO2731

9. Copper (Cu+2) ABC transporter
   ATP [cytoplasm] + Cu2+ [cytoplasm] + H2O [cytoplasm] → ADP [cytoplasm] + Cu2+ [extracellular] + H+ [cytoplasm] + Phosphate [cytoplasm]
   Genes: SCO6460

10. iron (III) transport via ABC system, EC 3.6.3.30
   ATP [cytoplasm] + Fe3+ [extracellular] + H2O [cytoplasm] → ADP [cytoplasm] + Fe3+ [cytoplasm] + H+ [cytoplasm] + Phosphate [cytoplasm]
   Genes: SCO5923 and SCO5924 and SCO5925

11. ferrioxamine B transport via ABC system
   ATP [cytoplasm] + Ferrioxamine B [extracellular] + H2O [cytoplasm] → ADP [cytoplasm] + Ferrioxamine B [cytoplasm] + H+ [cytoplasm] + Phosphate [cytoplasm]
   Genes: (SCO7398 and SCO7399 and SCO7400) or SCO2780

12. desferrioxamine B secretion
   Ferrioxamine B (unloaded) [cytoplasm] + H+ [extracellular] → Ferrioxamine B (unloaded) [extracellular] + H+ [cytoplasm]

13. ferrioxamine E transport via ABC system
   ATP [cytoplasm] + Ferrioxamine E [extracellular] + H2O [cytoplasm] → ADP [cytoplasm] + Ferrioxamine E [cytoplasm] + H+ [cytoplasm] + Phosphate [cytoplasm]
   Genes: SCO2780

14. desferrioxamine E secretion
   Ferrioxamine E (unloaded) [cytoplasm] + H+ [extracellular] → Ferrioxamine E (unloaded) [extracellular] + H+ [cytoplasm]

15. Potassium ABC transporter, EC 3.6.3.10, 3.6.3.12
   ATP [cytoplasm] + H2O [cytoplasm] + potassium [extracellular] → ADP [cytoplasm] + H+ [cytoplasm] + potassium [cytoplasm] + Phosphate [cytoplasm]
   Genes: SCO3716 and SCO3717 and SCO3718

16. magnesium (+2) transport in via diffusion
   magnesium [extracellular] → magnesium [cytoplasm]
   Genes: SCO1667 or SCO5157

17. Magnesium (Mg+2) ABC transporter  (uptake)
   ATP [cytoplasm] + H2O [cytoplasm] + magnesium [extracellular] → ADP [cytoplasm] + H+ [cytoplasm] + magnesium [cytoplasm] + Phosphate [cytoplasm]
   Genes: SCO2499

18. molybdate transport via ABC system, EC 3.6.3.29
   ATP [cytoplasm] + H2O [cytoplasm] + Molybdate [extracellular] → ADP [cytoplasm] + H+ [cytoplasm] + Molybdate [cytoplasm] + Phosphate [cytoplasm]
   Genes: SCO3706 and SCO3705 and SCO3704

19. sodium proton antiporter (H:NA is 2)
   2 H+ [extracellular] + Sodium [cytoplasm] → 2 H+ [cytoplasm] + Sodium [extracellular]
   Genes: SCO0015 or SCO0285 or SCO3564 or SCO7832

20. phosphate transport via ABC system (uptake)
   ATP [cytoplasm] + H2O [cytoplasm] + Phosphate [extracellular] → ADP [cytoplasm] + H+ [cytoplasm] + 2 Phosphate [cytoplasm]
   Genes: (SCO4139 and SCO4140 and SCO4141 and SCO4142) or SCO2428 or (SCO6814 and SCO6815 and SCO6816)

21. sulfate transport in via proton symport
   H+ [extracellular] + Sulfate [extracellular] → H+ [cytoplasm] + Sulfate [cytoplasm]
   Genes: SCO3276

22. sulfate transport via ABC system, EC 3.6.3.25
   ATP [cytoplasm] + H2O [cytoplasm] + Sulfate [extracellular] → ADP [cytoplasm] + H+ [cytoplasm] + Phosphate [cytoplasm] + Sulfate [cytoplasm]
   Genes: SCO3706 and SCO3705 and SCO3704

23. tungstate transport via ABC system
   ATP [cytoplasm] + H2O [cytoplasm] + tungstate [extracellular] → ADP [cytoplasm] + H+ [cytoplasm] + Phosphate [cytoplasm] + tungstate [cytoplasm]
   Genes: SCO3706 and SCO3705 and SCO3704

24. 1,4-alpha-D-glucan transport via ABC system
   1,4-alpha-D-glucan [extracellular] + ATP [cytoplasm] + H2O [cytoplasm] → 1,4-alpha-D-glucan [cytoplasm] + ADP [cytoplasm] + H+ [cytoplasm] + Phosphate [cytoplasm]
   Genes: SCO2229 and SCO2230 and SCO2231 and SCO4240

25. 5-Dehydro-D-gluconate transport via proton symport, reversible
   5-Dehydro-D-gluconate [extracellular] + H+ [extracellular] ⇌ 5-Dehydro-D-gluconate [cytoplasm] + H+ [cytoplasm]
   Genes: SCO1680 or SCO4991

26. 5-Methylthio-D-ribose transport via proton symport
   5-Methylthio-D-ribose [cytoplasm] + H+ [cytoplasm] → 5-Methylthio-D-ribose [extracellular] + H+ [extracellular]

27. D-arabinitol transport via ABC system
   D-Arabinitol [extracellular] + ATP [cytoplasm] + H2O [cytoplasm] → D-Arabinitol [cytoplasm] + ADP [cytoplasm] + H+ [cytoplasm] + Phosphate [cytoplasm]
   Genes: SCO1899 and SCO1900 and SCO1898 and SCO4240

28. N-Acetyl-D-glucosamine transport via PEP:Pyr PTS
   N-Acetyl-D-glucosamine [extracellular] + Phosphoenolpyruvate [cytoplasm] → N-Acetyl-D-glucosamine 6-phosphate [cytoplasm] + Pyruvate [cytoplasm]
   Genes: SCO2905 and SCO2906 and SCO2907 and SCO1391 and SCO5841

29. O-Acetyl-L-serine transport via facilitated transport
   O-Acetyl-L-serine [cytoplasm] ⇌ O-Acetyl-L-serine [extracellular]
   Genes: SCO2756

30. Na+/Acetate symport
   Acetate [extracellular] + Sodium [extracellular] → Acetate [cytoplasm] + Sodium [cytoplasm]
   Genes: SCO1822

31. actinorhodin transport via facilitated transport
   Actinorhodin [cytoplasm] + 2 NAD+ [cytoplasm] → gamma-actinorhodin [extracellular] + 2 NADH [cytoplasm]
   Genes: SCO5083 and SCO5084

32. adenosine transport in via proton symport, reversible
   Adenosine [extracellular] + H+ [extracellular] ⇌ Adenosine [cytoplasm] + H+ [cytoplasm]

33. L-alanine transport via ABC system
   L-Alanine [extracellular] + ATP [cytoplasm] + H2O [cytoplasm] → ADP [cytoplasm] + L-Alanine [cytoplasm] + H+ [cytoplasm] + Phosphate [cytoplasm]
   Genes: (SCO0709 and SCO0710 and SCO0707 and SCO0708 and SCO0706) or (SCO2011 and SCO2012 and SCO2009 and SCO2010 and SCO2008) or (SCO7181 and SCO7182 and SCO7183 and SCO7184 and SCO7185)

34. L-arabinose transport via ABC system, EC 3.6.3.17
   L-Arabinose [extracellular] + ATP [cytoplasm] + H2O [cytoplasm] → ADP [cytoplasm] + L-Arabinose [cytoplasm] + H+ [cytoplasm] + Phosphate [cytoplasm]
   Genes: SCO6567 and SCO6568 and SCO6569

35. L-asparagine reversible transport via proton symport
   L-Asparagine [extracellular] + H+ [extracellular] ⇌ L-Asparagine [cytoplasm] + H+ [cytoplasm]
   Genes: SCO6734

36. arsenite efflux via ATP hydrolysis
   arsenite [cytoplasm] + ATP [cytoplasm] + H2O [cytoplasm] → ADP [cytoplasm] + arsenite [extracellular] + H+ [cytoplasm] + Phosphate [cytoplasm]
   Genes: SCO7367 or SCO3577 or SCO3578

37. L-aspartate transport via ABC system, EC 3.6.3.21
   L-Aspartate [extracellular] + ATP [cytoplasm] + H2O [cytoplasm] → ADP [cytoplasm] + L-Aspartate [cytoplasm] + H+ [cytoplasm] + Phosphate [cytoplasm]
   Genes: SCO5777 and SCO5774 and SCO5775 and SCO5776

38. beta-alanine transport in via proton symport
   beta-Alanine [extracellular] + H+ [extracellular] → beta-Alanine [cytoplasm] + H+ [cytoplasm]
   Genes: SCO2914

39. Cobinamide transport via ABC system (uptake)
   ATP [cytoplasm] + Cobinamide [extracellular] + H2O [cytoplasm] → ADP [cytoplasm] + Cobinamide [cytoplasm] + H+ [cytoplasm] + Phosphate [cytoplasm]

40. calcium-dependent antibiotics 2b transport via ABC system
   calcium-dependent antibiotics 2b [cytoplasm] + ATP [cytoplasm] + H2O [cytoplasm] → calcium-dependent antibiotics 2b [extracellular] + ADP [cytoplasm] + H+ [cytoplasm] + Phosphate [cytoplasm]
   Genes: (SCO3223 and SCO3224) or SCO3235

41. cellobiose transport via ABC system
   ATP [cytoplasm] + Cellobiose [extracellular] + H2O [cytoplasm] → ADP [cytoplasm] + Cellobiose [cytoplasm] + H+ [cytoplasm] + Phosphate [cytoplasm]
   Genes: (SCO2796 and SCO2797 and SCO2795 and SCO4240) or (SCO7556 and SCO7557 and SCO7555 and SCO4240)

42. choline transport via ABC system
   ATP [cytoplasm] + Choline [extracellular] + H2O [cytoplasm] → ADP [cytoplasm] + Choline [cytoplasm] + H+ [cytoplasm] + Phosphate [cytoplasm]
   Genes: (SCO2931 and SCO2930 and SCO2932 and SCO2933) or (SCO6062 and SCO6063 and SCO6064 and SCO6065)

43. citrate transport out via proton antiport
   Citrate [cytoplasm] + H+ [extracellular] → Citrate [extracellular] + H+ [cytoplasm]

44. cytosine transport in via proton symport
   Cytosine [extracellular] + H+ [extracellular] → Cytosine [cytoplasm] + H+ [cytoplasm]
   Genes: SCO0572

45. cytosine transport in via proton symport, reversible
   Cytosine [extracellular] + H+ [extracellular] ⇌ Cytosine [cytoplasm] + H+ [cytoplasm]
   Genes: SCO5524 or SCO5579

46. D-alanine transport in via proton symport
   D-Alanine [extracellular] + H+ [extracellular] → D-Alanine [cytoplasm] + H+ [cytoplasm]
   Genes: SCO2914

47. Dihydroxyacetone transport via facilitated diffusion
   Dihydroxyacetone [extracellular] ⇌ Dihydroxyacetone [cytoplasm]

48. D-lactate transport via proton symport
   H+ [extracellular] + D-Lactate [extracellular] ⇌ H+ [cytoplasm] + D-Lactate [cytoplasm]
   Genes: SCO3029

49. epimelibiose transport in via symport
   Epimelibiose [extracellular] + H+ [extracellular] → Epimelibiose [cytoplasm] + H+ [cytoplasm]

50. ethanol reversible transport via diffusion
   Ethanol [extracellular] ⇌ Ethanol [cytoplasm]
   Genes: none (spontaneous)

51. formaldehyde transport via diffusion
   Formaldehyde [extracellular] ⇌ Formaldehyde [cytoplasm]
   Genes: none (spontaneous)

52. formate transport via diffusion
   Formate [cytoplasm] → Formate [extracellular]
   Genes: none (spontaneous)

53. D-fructose transport via PEP:Pyr PTS
   D-Fructose [extracellular] + Phosphoenolpyruvate [cytoplasm] → D-Fructose 1-phosphate [cytoplasm] + Pyruvate [cytoplasm]
   Genes: SCO3196 and SCO1391 and SCO5841

54. D-galactonate transport via proton symport
   D-Galactonate [extracellular] + H+ [extracellular] → D-Galactonate [cytoplasm] + H+ [cytoplasm]
   Genes: SCO0313

55. 1-alpha-D-Galactosyl-myo-inositol transport in via symport
   1-alpha-D-Galactosyl-myo-inositol [extracellular] + H+ [extracellular] → 1-alpha-D-Galactosyl-myo-inositol [cytoplasm] + H+ [cytoplasm]

56. galactosylglycerol transport in via symport
   Galactosylglycerol [extracellular] + H+ [extracellular] → Galactosylglycerol [cytoplasm] + H+ [cytoplasm]

57. D-gluconate transport via proton symport, reversible
   D-Gluconate [extracellular] + H+ [extracellular] ⇌ D-Gluconate [cytoplasm] + H+ [cytoplasm]
   Genes: SCO1680 or SCO4991

58. L-glutamine transport via ABC system, EC 3.6.3.21
   ATP [cytoplasm] + L-Glutamine [extracellular] + H2O [cytoplasm] → ADP [cytoplasm] + L-Glutamine [cytoplasm] + H+ [cytoplasm] + Phosphate [cytoplasm]
   Genes: SCO5258 and SCO5259 and SCO5260

59. L-glutamate transport via ABC system, EC 3.6.3.21
   ATP [cytoplasm] + L-Glutamate [extracellular] + H2O [cytoplasm] → ADP [cytoplasm] + L-Glutamate [cytoplasm] + H+ [cytoplasm] + Phosphate [cytoplasm]
   Genes: SCO5777 and SCO5774 and SCO5775 and SCO5776

60. L-glutamate transport via proton symport, reversible
   L-Glutamate [extracellular] + H+ [extracellular] ⇌ L-Glutamate [cytoplasm] + H+ [cytoplasm]
   Genes: SCO4498

61. Glycine betaine transport via ABC system
   ATP [cytoplasm] + Glycine betaine [extracellular] + H2O [cytoplasm] → ADP [cytoplasm] + Glycine betaine [cytoplasm] + H+ [cytoplasm] + Phosphate [cytoplasm]
   Genes: (SCO2931 and SCO2930 and SCO2932 and SCO2933) or (SCO6062 and SCO6063 and SCO6064 and SCO6065)

62. Glycine betaine transport via proton symport
   Glycine betaine [extracellular] + H+ [extracellular] → Glycine betaine [cytoplasm] + H+ [cytoplasm]
   Genes: SCO1225 or SCO2336 or SCO7395

63. D-glycerate transport via proton symport, reversible
   (R)-Glycerate [extracellular] + H+ [extracellular] ⇌ (R)-Glycerate [cytoplasm] + H+ [cytoplasm]
   Genes: SCO2541

64. glycolate transport via proton symport (irreversible)
   Glycolate [extracellular] + H+ [extracellular] → Glycolate [cytoplasm] + H+ [cytoplasm]
   Genes: SCO3029

65. glycolate transport via sodium symport
   Glycolate [extracellular] + Sodium [extracellular] → Glycolate [cytoplasm] + Sodium [cytoplasm]
   Genes: SCO1822

66. h2s transport
   Hydrogen sulfide [extracellular] ⇌ Hydrogen sulfide [cytoplasm]
   Genes: none (spontaneous)

67. L-histidine reversible transport via proton symport
   H+ [extracellular] + L-Histidine [extracellular] ⇌ H+ [cytoplasm] + L-Histidine [cytoplasm]
   Genes: SCO2914

68. L-homoserineserine efflux via proton symport
   H+ [extracellular] + L-Homoserine [cytoplasm] → H+ [cytoplasm] + L-Homoserine [extracellular]
   Genes: SCO4374 or SCO3362

69. L-isoleucine transport via ABC system
   ATP [cytoplasm] + H2O [cytoplasm] + L-Isoleucine [extracellular] → ADP [cytoplasm] + H+ [cytoplasm] + L-Isoleucine [cytoplasm] + Phosphate [cytoplasm]
   Genes: (SCO0709 and SCO0710 and SCO0707 and SCO0708 and SCO0706) or (SCO2011 and SCO2012 and SCO2009 and SCO2010 and SCO2008) or (SCO7181 and SCO7182 and SCO7183 and SCO7184 and SCO7185)

70. Na+/myo-inositol symporter
   myo-Inositol [extracellular] + Sodium [extracellular] → myo-Inositol [cytoplasm] + Sodium [cytoplasm]
   Genes: SCO3139

71. inosine transport in via proton symport, reversible
   H+ [extracellular] + Inosine [extracellular] ⇌ H+ [cytoplasm] + Inosine [cytoplasm]

72. L-alanyl-D-glutamate transport in via proton symport
   L-alanine-D-glutamate [extracellular] + H+ [extracellular] → L-alanine-D-glutamate [cytoplasm] + H+ [cytoplasm]
   Genes: SCO3064

73. Lactose transport via ABC system
   ATP [cytoplasm] + H2O [cytoplasm] + Lactose [extracellular] → ADP [cytoplasm] + H+ [cytoplasm] + Lactose [cytoplasm] + Phosphate [cytoplasm]
   Genes: SCO7409 and SCO7410 and SCO7408

74. L-leucine transport via ABC system
   ATP [cytoplasm] + H2O [cytoplasm] + L-Leucine [extracellular] → ADP [cytoplasm] + H+ [cytoplasm] + L-Leucine [cytoplasm] + Phosphate [cytoplasm]
   Genes: (SCO0709 and SCO0710 and SCO0707 and SCO0708 and SCO0706) or (SCO2011 and SCO2012 and SCO2009 and SCO2010 and SCO2008) or (SCO7181 and SCO7182 and SCO7183 and SCO7184 and SCO7185)

75. Lipoate transport via proton symport
   H+ [extracellular] + Lipoate [extracellular] → H+ [cytoplasm] + Lipoate [cytoplasm]

76. L-lactate reversible transport via proton symport
   H+ [extracellular] + L-Lactate [extracellular] ⇌ H+ [cytoplasm] + L-Lactate [cytoplasm]
   Genes: SCO3029

77. L-lysine transport in via proton symport
   H+ [extracellular] + L-Lysine [extracellular] → H+ [cytoplasm] + L-Lysine [cytoplasm]
   Genes: SCO2914

78. L-Lyxose transport via proton symport
   H+ [extracellular] + L-Lyxose [extracellular] → H+ [cytoplasm] + L-Lyxose [cytoplasm]

79. L-malate transport out via proton antiport
   H+ [extracellular] + L-Malate [cytoplasm] → H+ [cytoplasm] + L-Malate [extracellular]

80. maltose transport via ABC system, EC 3.6.3.19
   ATP [cytoplasm] + H2O [cytoplasm] + Maltose [extracellular] → ADP [cytoplasm] + H+ [cytoplasm] + Maltose [cytoplasm] + Phosphate [cytoplasm]
   Genes: SCO2229 and SCO2230 and SCO2231 and SCO4240

81. maltohexaose transport via ABC system
   ATP [cytoplasm] + H2O [cytoplasm] + Maltohexaose [extracellular] → ADP [cytoplasm] + H+ [cytoplasm] + Maltohexaose [cytoplasm] + Phosphate [cytoplasm]
   Genes: SCO2229 and SCO2230 and SCO2231 and SCO4240

82. Maltotriose transport via ABC system, EC 3.6.3
   ATP [cytoplasm] + H2O [cytoplasm] + Maltotriose [extracellular] → ADP [cytoplasm] + H+ [cytoplasm] + Maltotriose [cytoplasm] + Phosphate [cytoplasm]
   Genes: SCO2229 and SCO2230 and SCO2231 and SCO4240

83. melibiitol transport in via symport
   H+ [extracellular] + Melibiitol [extracellular] → H+ [cytoplasm] + Melibiitol [cytoplasm]

84. L-methionine transport via ABC system
   ATP [cytoplasm] + H2O [cytoplasm] + L-Methionine [extracellular] → ADP [cytoplasm] + H+ [cytoplasm] + L-Methionine [cytoplasm] + Phosphate [cytoplasm]
   Genes: SCO1559 and SCO1558 and SCO1557

85. mannitol transport via ABC system
   ATP [cytoplasm] + H2O [cytoplasm] + D-Mannitol [extracellular] → ADP [cytoplasm] + H+ [cytoplasm] + D-Mannitol [cytoplasm] + Phosphate [cytoplasm]
   Genes: SCO1899 and SCO1900 and SCO1898 and SCO4240

86. NMN permease
   NMN [extracellular] → NMN [cytoplasm]
   Genes: SCO1442

87. Orotate transport via proton symport (2 H)
   2 H+ [extracellular] + Orotate [extracellular] → 2 H+ [cytoplasm] + Orotate [cytoplasm]
   Genes: SCO5436

88. phenylacetaldehyde reversible transport via proton symport
   H+ [extracellular] + Phenylacetaldehyde [extracellular] ⇌ H+ [cytoplasm] + Phenylacetaldehyde [cytoplasm]

89. L-phenylalanine reversible transport via proton symport
   H+ [extracellular] + L-Phenylalanine [extracellular] ⇌ H+ [cytoplasm] + L-Phenylalanine [cytoplasm]
   Genes: SCO2914

90. Na+/Propionate symporter
   Sodium [extracellular] + Propionate (n-C3:0) [extracellular] → Sodium [cytoplasm] + Propionate (n-C3:0) [cytoplasm]
   Genes: SCO5229

91. L-proline transport via ABC system
   ATP [cytoplasm] + H2O [cytoplasm] + L-Proline [extracellular] → ADP [cytoplasm] + H+ [cytoplasm] + Phosphate [cytoplasm] + L-Proline [cytoplasm]
   Genes: (SCO4830 and SCO4831 and SCO4832) or (SCO1621 and SCO1620)

92. putrescine transport via ABC system, EC 3.6.3.31
   ATP [cytoplasm] + H2O [cytoplasm] + Putrescine [extracellular] → ADP [cytoplasm] + H+ [cytoplasm] + Phosphate [cytoplasm] + Putrescine [cytoplasm]
   Genes: SCO5668 and SCO5669 and SCO5670 and SCO5658 and SCO5667

93. pyridoxamine import
   Pyridoxamine [extracellular] → Pyridoxamine [cytoplasm]

94. pyridoxine import
   Pyridoxine [extracellular] → Pyridoxine [cytoplasm]

95. pyridoxal import
   Pyridoxal [extracellular] → Pyridoxal [cytoplasm]

96. raffinose transport in via symport
   H+ [extracellular] + Raffinose [extracellular] → H+ [cytoplasm] + Raffinose [cytoplasm]

97. D-ribose transport via ABC system, EC 3.6.3.17
   ATP [cytoplasm] + H2O [cytoplasm] + D-Ribose [extracellular] → ADP [cytoplasm] + H+ [cytoplasm] + Phosphate [cytoplasm] + D-Ribose [cytoplasm]
   Genes: (SCO2746 and SCO2747 and SCO2749) or (SCO6259 and SCO6258 and SCO6257)

98. L-rhamnose transport via ABC system
   ATP [cytoplasm] + H2O [cytoplasm] + L-Rhamnose [extracellular] → ADP [cytoplasm] + H+ [cytoplasm] + Phosphate [cytoplasm] + L-Rhamnose [cytoplasm]
   Genes: SCO0809 and SCO0810 and SCO0808 and SCO0811

99. salicin transport via PEP:Pyr PTS
   Phosphoenolpyruvate [cytoplasm] + Salicin [extracellular] → Pyruvate [cytoplasm] + Salicin 6-phosphate [cytoplasm]

100. D-sorbitol transport via ABC system
   ATP [cytoplasm] + H2O [cytoplasm] + D-Sorbitol [extracellular] → ADP [cytoplasm] + H+ [cytoplasm] + Phosphate [cytoplasm] + D-Sorbitol [cytoplasm]
   Genes: SCO1899 and SCO1900 and SCO1898 and SCO4240

101. L-serine reversible transport via proton symport
   H+ [extracellular] + L-Serine [extracellular] ⇌ H+ [cytoplasm] + L-Serine [cytoplasm]

102. shikimate transport in via proton symport
   H+ [extracellular] + Shikimate [extracellular] → H+ [cytoplasm] + Shikimate [cytoplasm]
   Genes: SCO1010

103. spermidine transport via ABC system, EC 3.6.3.31
   ATP [cytoplasm] + H2O [cytoplasm] + Spermidine [extracellular] → ADP [cytoplasm] + H+ [cytoplasm] + Phosphate [cytoplasm] + Spermidine [cytoplasm]
   Genes: SCO5668 and SCO5669 and SCO5670 and SCO5658 and SCO5667

104. D-tartrate transport via proton symport (3 H)
   3 H+ [extracellular] + D-tartrate [extracellular] → 3 H+ [cytoplasm] + D-tartrate [cytoplasm]

105. taurine transport via ABC system, EC 3.6.3.36
   ATP [cytoplasm] + H2O [cytoplasm] + Taurine [extracellular] → ADP [cytoplasm] + H+ [cytoplasm] + Phosphate [cytoplasm] + Taurine [cytoplasm]
   Genes: SCO7544 and SCO7545 and SCO7546

106. thiamine transport via ABC system
   ATP [cytoplasm] + H2O [cytoplasm] + Thiamin [extracellular] → ADP [cytoplasm] + H+ [cytoplasm] + Phosphate [cytoplasm] + Thiamin [cytoplasm]
   Genes: SCO5648 and SCO5647 and SCO5646

107. L-threonine efflux transport via proton antiport
   H+ [extracellular] + L-Threonine [cytoplasm] → H+ [cytoplasm] + L-Threonine [extracellular]
   Genes: SCO4374 or SCO3362

108. trehalose transport via ABC system
   ATP [cytoplasm] + H2O [cytoplasm] + Trehalose [extracellular] → ADP [cytoplasm] + H+ [cytoplasm] + Phosphate [cytoplasm] + Trehalose [cytoplasm]
   Genes: (SCO1886 and SCO1887 and SCO1882) or (SCO6602 and SCO6603 and SCO6601)

109. L-tryptophan reversible transport via proton symport
   H+ [extracellular] + L-Tryptophan [extracellular] ⇌ H+ [cytoplasm] + L-Tryptophan [cytoplasm]
   Genes: SCO2914

110. L-tyrosine reversible transport via proton symport
   H+ [extracellular] + L-Tyrosine [extracellular] ⇌ H+ [cytoplasm] + L-Tyrosine [cytoplasm]
   Genes: SCO2914

111. L-valine transport via ABC system
   ATP [cytoplasm] + H2O [cytoplasm] + L-Valine [extracellular] → ADP [cytoplasm] + H+ [cytoplasm] + Phosphate [cytoplasm] + L-Valine [cytoplasm]
   Genes: (SCO0709 and SCO0710 and SCO0707 and SCO0708 and SCO0706) or (SCO2011 and SCO2012 and SCO2009 and SCO2010 and SCO2008) or (SCO7181 and SCO7182 and SCO7183 and SCO7184 and SCO7185)

112. Vanillate/proton symport transport
   H+ [extracellular] + Vanillate [extracellular] ⇌ H+ [cytoplasm] + Vanillate [cytoplasm]

113. xanthine transport in via proton symport
   H+ [extracellular] + Xanthine [extracellular] → H+ [cytoplasm] + Xanthine [cytoplasm]
   Genes: SCO6212 or SCO6214

114. D-xylose transport via ABC system
   ATP [cytoplasm] + H2O [cytoplasm] + D-Xylose [extracellular] → ADP [cytoplasm] + H+ [cytoplasm] + Phosphate [cytoplasm] + D-Xylose [cytoplasm]
   Genes: SCO6010 and SCO6011 and SCO6009

115. cobalt transport in via permease (no H+)
   Co2+ [extracellular] → Co2+ [cytoplasm]
   Genes: SCO1667 or SCO5157

116. cobalt (Co+2) transport out via proton antiport
   Co2+ [cytoplasm] + H+ [extracellular] → Co2+ [extracellular] + H+ [cytoplasm]
   Genes: SCO0776 or SCO1310 or SCO2772 or SCO6751

117. iron (II) transport in via proton symport
   Fe2+ [extracellular] + H+ [extracellular] → Fe2+ [cytoplasm] + H+ [cytoplasm]
   Genes: SCO4993

118. iron (Fe+2) transport out via proton antiport
   Fe2+ [cytoplasm] + H+ [extracellular] → Fe2+ [extracellular] + H+ [cytoplasm]
   Genes: SCO0776 or SCO1310 or SCO2772 or SCO6751

119. manganese (Mn+2) transport out via proton antiport
   H+ [extracellular] + Mn2+ [cytoplasm] → H+ [cytoplasm] + Mn2+ [extracellular]
   Genes: SCO0776 or SCO1310 or SCO2772 or SCO6751

120. manganese (Mn+2) transport in via proton symport
   H+ [extracellular] + Mn2+ [extracellular] → H+ [cytoplasm] + Mn2+ [cytoplasm]
   Genes: SCO4993

121. nickel (+2) transport in via permease (no H+)
   nickel [extracellular] → nickel [cytoplasm]
   Genes: SCO1667 or SCO5157

122. nickle (Ni+2) transport out via proton antiport
   H+ [extracellular] + nickel [cytoplasm] → H+ [cytoplasm] + nickel [extracellular]
   Genes: SCO0776 or SCO1310 or SCO2772 or SCO6751

123. nickel transport via ABC system (uptake)
   ATP [cytoplasm] + H2O [cytoplasm] + nickel [extracellular] → ADP [cytoplasm] + H+ [cytoplasm] + nickel [cytoplasm] + Phosphate [cytoplasm]
   Genes: (SCO6454 and SCO6452 and SCO6453 and SCO6451) or SCO2499

124. nitrite transport in via proton symport, reversible
   H+ [extracellular] + Nitrite [extracellular] ⇌ H+ [cytoplasm] + Nitrite [cytoplasm]
   Genes: SCO2959 or SCO0213

125. nitrate transport in via nitrite antiport
   Nitrite [cytoplasm] + Nitrate [extracellular] → Nitrite [extracellular] + Nitrate [cytoplasm]
   Genes: SCO2959 or SCO0213

126. zinc (Zn+2) transport out via proton antiport
   H+ [extracellular] + Zinc [cytoplasm] → H+ [cytoplasm] + Zinc [extracellular]
   Genes: SCO0776 or SCO1310 or SCO2772 or SCO6751

127. zinc (Zn+2) transport via ABC system, EC 3.6.3.5
   ATP [cytoplasm] + H2O [cytoplasm] + Zinc [extracellular] → ADP [cytoplasm] + H+ [cytoplasm] + Phosphate [cytoplasm] + Zinc [cytoplasm]
   Genes: (SCO0476 and SCO0475 and SCO0473) or (SCO2506 and SCO2507 and SCO2505)

128. cytochrome bc1c complex (reductase, menaquinol: 2 protons)
   2 Ferricytochrome c [cytoplasm] + 6 H+ [cytoplasm] + Menaquinol 9 [cytoplasm] → 2 Ferrocytochrome c [cytoplasm] + 6 H+ [extracellular] + Menaquinone 9 [cytoplasm]
   Genes: SCO2150 and SCO2149 and (SCO7236 or SCO2148 or SCO7120)

129. NADH dehydrogenase (menaquinone-9 & 3 protons)
   4 H+ [cytoplasm] + Menaquinone 9 [cytoplasm] + NADH [cytoplasm] → 3 H+ [extracellular] + Menaquinol 9 [cytoplasm] + NAD+ [cytoplasm]
   Genes: (SCO4562 or SCO4599) and (SCO4563 or SCO4600) and SCO4564 and (SCO3392 or SCO4565) and SCO4566 and (SCO4567 or SCO6560) and SCO4568 and (SCO4569 or SCO4602) and (SCO4570 or SCO4603) and (SCO4571 or SCO4604) and (SCO4572 or SCO4605) and (SCO4573 or SCO4606 or SCO6954) and (SCO4574 or SCO4607) and (SCO4575 or SCO4608)

130. cytochrome oxidase bd (menaquinol-9: 2 protons)
   2 H+ [cytoplasm] + Menaquinol 9 [cytoplasm] + 0.5 O2 [cytoplasm] → H2O [cytoplasm] + 2 H+ [extracellular] + Menaquinone 9 [cytoplasm]
   Genes: SCO3945 and SCO3946

131. Arginine/agmatine antiport
   Agmatine [cytoplasm] + L-Arginine [extracellular] ⇌ Agmatine [extracellular] + L-Arginine [cytoplasm]
   Genes: SCO6528

132. L-arginine transport out via proton antiport
   L-Arginine [cytoplasm] + H+ [extracellular] → L-Arginine [extracellular] + H+ [cytoplasm]
   Genes: SCO7308

133. L-cysteine uptake via ABC system, EC 3.6.3.21
   ATP [cytoplasm] + L-Cysteine [extracellular] + H2O [cytoplasm] → ADP [cytoplasm] + L-Cysteine [cytoplasm] + H+ [cytoplasm] + Phosphate [cytoplasm]
   Genes: SCO3947

134. L-cysteine export via ABC system
   ATP [cytoplasm] + L-Cysteine [cytoplasm] + H2O [cytoplasm] → ADP [cytoplasm] + L-Cysteine [extracellular] + H+ [cytoplasm] + Phosphate [cytoplasm]
   Genes: SCO3947

135. L-cysteine export via facilitated transport
   L-Cysteine [cytoplasm] → L-Cysteine [extracellular]
   Genes: SCO2756

Subsystem: Transport